Starch and sucrose metabolism in Oxalobacter formigenes HOxBLS
Subsystem of AGORA 1.03 Oxalobacter formigenes HOxBLS, a genome-scale metabolic model of Oxalobacter formigenes HOxBLS. It holds 9 reactions and 6 genes.

1. Amylomaltase (maltotriose), EC 2.4.1.25
   Maltose + maltotriose -> D-glucose + Maltotetraose  (cytosol)
   Genes: 556268.6.peg.2270

2. Amylomaltase (maltotetraose), EC 2.4.1.25
   Maltose + Maltotetraose -> D-glucose + maltopentaose  (cytosol)
   Genes: 556268.6.peg.2270

3. Amylomaltase (maltopentaose), EC 2.4.1.25
   Maltose + maltopentaose -> D-glucose + Maltohexaose  (cytosol)
   Genes: 556268.6.peg.2270

4. Amylomaltase (maltohexaose), EC 2.4.1.25
   Maltose + Maltohexaose -> D-glucose + maltoheptaose  (cytosol)
   Genes: 556268.6.peg.2270

5. maltose O-acetyltransferase, EC 2.3.1.79
   Acetyl-CoA + Maltose <-> Acetyl-maltose + CoA  (cytosol)
   Genes: 556268.6.peg.2417 or 556268.6.peg.2827

6. alpha,alpha-trehalose-phosphate synthase (UDP-forming), EC 2.4.1.15
   D-Glucose 6-phosphate + UDPglucose -> H+ + alpha,alpha-Trehalose 6-phosphate + UDP  (cytosol)
   Genes: 556268.6.peg.692

7. trehalose-phosphatase, EC 3.1.3.12
   H2O + alpha,alpha-Trehalose 6-phosphate -> phosphate + Trehalose  (cytosol)
   Genes: 556268.6.peg.692

8. Glycogen phosphorylase
   Glycogen + H+ + phosphate <-> D-Glucose 1-phosphate + glycogen(n-1)  (cytosol)
   Genes: 556268.6.peg.1769

9. Glycogen synthase ADPGlc
   ADP alpha-D-glucoside(2-) + glycogen(n-1) <-> ADP + Glycogen  (cytosol)
   Genes: 556268.6.peg.1771